agita_genomic (mishakula-group/Dechloromonas_agitata_GSM): Spodoptera littoralis pheromone biosynthesis
Organism: an organism or community that the file does not name
35 reactions and 3 genes.

- 3-Hydroxypropanoyl-CoA-c0 <=> H2O-c0 + Acrylyl-CoA-c0 in the cytosol. 3-Hydroxypropionyl-CoA hydro-lyase (EC 4.2.1.17), encoded by NZ_KI912532_1_2270378_2272243. KEGG R03045; MetaNetX MNXR100691.
- 3-Hydroxyisovaleryl-CoA-c0 <=> H2O-c0 + H+-c0 + Dimethylacryloyl-CoA-c0 in the cytosol. 3-Hydroxyisopentyl-CoA hydro-lyase (EC 4.2.1.17), encoded by NZ_KI912532_1_2270378_2272243. KEGG R04137; MetaNetX MNXR97882.
- (S)-3-Hydroxydodecanoyl-CoA-c0 <=> H2O-c0 + (2E)-Dodecenoyl-CoA-c0 in the cytosol. (S)-3-Hydroxydodecanoyl-CoA hydro-lyase (EC 4.2.1.17), encoded by NZ_KI912532_1_2270378_2272243. KEGG R04170; MetaNetX MNXR97890.
- 2-methyl-3-hydroxy-butyryl-CoA-c0 <=> H2O-c0 + Tiglyl-CoA-c0 in the cytosol. (2S,3S)-3-Hydroxy-2-methylbutanoyl-CoA hydro-liase (EC 4.2.1.17), encoded by NZ_KI912532_1_2270378_2272243. KEGG R04204; MetaNetX MNXR97894.
- H2O-c0 + H+-c0 + Tiglyl-CoA-c0 <=> 3-Hydroxy-2-methyl-butyryl-CoA in the cytosol. Enoyl-CoA-hydratase-1 (EC 4.2.1.17), encoded by NZ_KI912532_1_2270378_2272243.
- H2O-c0 + Methacrylyl-CoA-c0 <=> (S)-3-Hydroxyisobutyryl-CoA-c0 in the cytosol. (S)-3-Hydroxyisobutyryl-CoA hydro-lyase (EC 4.2.1.17), encoded by NZ_KI912532_1_2270378_2272243. MetaNetX MNXR97885.
- (S)-3-Hydroxyhexadecanoyl-CoA-c0 <=> H2O-c0 + (2E)-Hexadecenoyl-CoA-c0 in the cytosol. (S)-3-Hydroxyhexadecanoyl-CoA hydro-lyase (EC 4.2.1.17), encoded by NZ_KI912532_1_2270378_2272243. KEGG R04738; MetaNetX MNXR97892.
- (S)-3-Hydroxytetradecanoyl-CoA-c0 <=> H2O-c0 + (2E)-Tetradecenoyl-CoA-c0 in the cytosol. (S)-3-Hydroxytetradecanoyl-CoA hydro-lyase (EC 4.2.1.17), encoded by NZ_KI912532_1_2270378_2272243. KEGG R04740; MetaNetX MNXR97891.
- (S)-Hydroxydecanoyl-CoA-c0 <=> H2O-c0 + (2E)-Decenoyl-CoA-c0 in the cytosol. (S)-Hydroxydecanoyl-CoA hydro-lyase (EC 4.2.1.17), encoded by NZ_KI912532_1_2270378_2272243. KEGG R04744; MetaNetX MNXR97889.
- (S)-Hydroxyoctanoyl-CoA-c0 <=> H2O-c0 + (2E)-Octenoyl-CoA-c0 in the cytosol. (S)-Hydroxyoctanoyl-CoA hydro-lyase (EC 4.2.1.17), encoded by NZ_KI912532_1_2270378_2272243. KEGG R04746; MetaNetX MNXR97888.
- (S)-Hydroxyhexanoyl-CoA-c0 <=> H2O-c0 + (2E)-Hexenoyl-CoA-c0 in the cytosol. (S)-Hydroxyhexanoyl-CoA hydro-lyase (EC 4.2.1.17), encoded by NZ_KI912532_1_2270378_2272243. KEGG R04749; MetaNetX MNXR97886.
- H2O-c0 + cis-2-Methyl-5-isopropylhexa-2,5-dienoyl-CoA <=> 3-Hydroxy-2,6-dimethyl-5-methylene-heptanoyl-CoA in the cytosol. cis-2-Methyl-5-isopropylhexa-2,5-dienoyl-CoA hydro-lyase (EC 4.2.1.17), encoded by NZ_KI912532_1_2270378_2272243. KEGG R06411; MetaNetX MNXR110228.
- H2O-c0 + trans-2-Methyl-5-isopropylhexa-2,5-dienoyl-CoA <=> 3-Hydroxy-2,6-dimethyl-5-methylene-heptanoyl-CoA in the cytosol. trans-2-Methyl-5-isopropylhexa-2,5-dienoyl-CoA hydro-lyase (EC 4.2.1.17), encoded by NZ_KI912532_1_2270378_2272243. KEGG R06412; MetaNetX MNXR110229.
- H2O-c0 + 5-Carboxy-2-pentenoyl-CoA <=> H+-c0 + (3S)-3-Hydroxyadipyl-CoA-c0 in the cytosol. (3S)-3-hydroxyacyl-CoA hydro-lyase (EC 4.2.1.17), encoded by NZ_KI912532_1_2270378_2272243. MetaNetX MNXR110666.
- NAD-c0 + (S)-3-Hydroxyhexadecanoyl-CoA-c0 <=> H+-c0 + NADH-c0 + 3-Oxopalmitoyl-CoA-c0 in the cytosol. (S)-3-Hydroxyhexadecanoyl-CoA:NAD+ oxidoreductase (EC 1.1.1.35), encoded by NZ_KI912532_1_2270363_2272231. KEGG R04737; MetaNetX MNXR100548.
- Acetyl-CoA-c0 + Myristoyl-CoA-c0 <=> CoA-c0 + 3-Oxopalmitoyl-CoA-c0 in the cytosol. myristoyl-CoA:acetylCoA C-myristoyltransferase (EC 2.3.1.16), encoded by NZ_KI912532_1_2268105_2269373. KEGG R03991; MetaNetX MNXR95203.
- NAD-c0 + (S)-3-Hydroxydodecanoyl-CoA-c0 <=> H+-c0 + NADH-c0 + 3-Oxododecanoyl-CoA-c0 in the cytosol. (S)-3-hydroxydodecanoyl-CoA:NAD+ oxidoreductase (EC 1.1.1.35), encoded by NZ_KI912532_1_2270363_2272231. KEGG R04741; MetaNetX MNXR100546.
- NAD-c0 + (S)-Hydroxydecanoyl-CoA-c0 <=> H+-c0 + NADH-c0 + 3-Oxodecanoyl-CoA-c0 in the cytosol. (S)-hydroxydecanoyl-CoA:NAD+ oxidoreductase (EC 1.1.1.35), encoded by NZ_KI912532_1_2270363_2272231. KEGG R04743; MetaNetX MNXR100545.
- NAD-c0 + (S)-Hydroxyoctanoyl-CoA-c0 <=> H+-c0 + NADH-c0 + 3-Oxooctanoyl-CoA-c0 in the cytosol. (S)-hydroxyoctanoyl-CoA:NAD+ oxidoreductase (EC 1.1.1.35), encoded by NZ_KI912532_1_2270363_2272231. KEGG R04745; MetaNetX MNXR100544.
- NAD-c0 + (S)-Hydroxyhexanoyl-CoA-c0 <=> H+-c0 + NADH-c0 + 3-Oxohexanoyl-CoA-c0 in the cytosol. (S)-hydroxyhexanoyl-CoA:NAD+ oxidoreductase (EC 1.1.1.35), encoded by NZ_KI912532_1_2270363_2272231. KEGG R04748; MetaNetX MNXR100543.
- NAD-c0 + (S)-3-Hydroxyacyl-CoA-c0 <=> H+-c0 + NADH-c0 + 3-Oxoacyl-CoA-c0 in the cytosol. (3S)-3-Hydroxyacyl-CoA:NAD+ oxidoreductase (EC 1.1.1.35), encoded by NZ_KI912532_1_2270363_2272231. KEGG R01778; MetaNetX MNXR100551.
- H+-c0 + NADH-c0 + 3-Oxotetradecanoyl-CoA-c0 => NAD-c0 + (S)-3-Hydroxytetradecanoyl-CoA-c0 in the cytosol. (S)-3-Hydroxytetradecanoyl-CoA:NAD+ oxidoreductase (EC 1.1.1.35), encoded by NZ_KI912532_1_2270363_2272231. KEGG R04739; MetaNetX MNXR100547.
- NAD-c0 + 3-Hydroxy-OPC8-CoA <=> H+-c0 + NADH-c0 + 3-Oxo-OPC8-CoA in the cytosol. rxn07680 (EC 1.1.1.35), encoded by NZ_KI912532_1_2270363_2272231. KEGG R07890; MetaNetX MNXR111473.
- NAD-c0 + 3-Hydroxy-OPC6-CoA <=> H+-c0 + NADH-c0 + 3-Oxo-OPC6-CoA in the cytosol. rxn07684 (EC 1.1.1.35), encoded by NZ_KI912532_1_2270363_2272231. KEGG R07894; MetaNetX MNXR111477.
- NAD-c0 + 3-Hydroxy-OPC4-CoA <=> H+-c0 + NADH-c0 + 3-Oxo-OPC4-CoA in the cytosol. rxn07688 (EC 1.1.1.35), encoded by NZ_KI912532_1_2270363_2272231. KEGG R07898; MetaNetX MNXR111481.
- NAD-c0 + (6Z,9Z,12Z,15Z,18Z,21Z)-3-Hydroxytetracosahexa-6,9,12,15,18,21- enoyl-CoA <=> H+-c0 + NADH-c0 + (6Z,9Z,12Z,15Z,18Z,21Z)-3-Oxotetracosahexa-6,9,12,15,18,21-enoyl-CoA in the cytosol. rxn07726 (EC 1.1.1.35, 1.1.1.211), encoded by NZ_KI912532_1_2270363_2272231. KEGG R07936; MetaNetX MNXR111519.
- NAD-c0 + (6Z,9Z,12Z,15Z,18Z)-3-Hydroxytetracosapenta-6,9,12,15,18-enoyl-CoA <=> H+-c0 + NADH-c0 + (6Z,9Z,12Z,15Z,18Z)-3-Oxotetracosapenta-6,9,12,15,18-enoyl-CoA in the cytosol. rxn07742 (EC 1.1.1.35, 1.1.1.211), encoded by NZ_KI912532_1_2270363_2272231. KEGG R07952; MetaNetX MNXR111535.
- H2O-c0 + H+-c0 + Methacrylyl-CoA-c0 <=> 3-Hydroxyisobutyryl-CoA in the cytosol. Enoyl-CoA hydratase (EC 4.2.1.17), encoded by NZ_KI912532_1_2270378_2272243.
- (S)-3-Hydroxyacyl-CoA-c0 <=> H2O-c0 + trans-2-Enoyl-CoA in the cytosol. (3S)-3-Hydroxyacyl-CoA hydro-lyase (EC 4.2.1.17), encoded by NZ_KI912532_1_2270378_2272243. KEGG R02685; MetaNetX MNXR107667.
- (R)-3-Hydroxyacyl-CoA <=> H2O-c0 + cis-2,3-Dehydroacyl-CoA in the cytosol. (3R)-3-Hydroxyacyl-CoA hydro-lyase (EC 4.2.1.17), encoded by NZ_KI912532_1_2270378_2272243. KEGG R03224; MetaNetX MNXR108030.
- 3-Hydroxy-OPC8-CoA <=> H2O-c0 + trans-2-Enoyl-OPC8-CoA in the cytosol. rxn07679 (EC 4.2.1.17), encoded by NZ_KI912532_1_2270378_2272243. KEGG R07889; MetaNetX MNXR111472.
- 3-Hydroxy-OPC6-CoA <=> H2O-c0 + trans-2-Enoyl-OPC6-CoA in the cytosol. rxn07683 (EC 4.2.1.17), encoded by NZ_KI912532_1_2270378_2272243. KEGG R07893; MetaNetX MNXR111476.
- 3-Hydroxy-OPC4-CoA <=> H2O-c0 + trans-2-Enoyl-OPC4-CoA in the cytosol. rxn07687 (EC 4.2.1.17), encoded by NZ_KI912532_1_2270378_2272243. KEGG R07897; MetaNetX MNXR111480.
- H2O-c0 + (2E)-5-Methylhexa-2,4-dienoyl-CoA <=> 3-Hydroxy-5-methylhex-4-enoyl-CoA in the cytosol. 3-hydroxy-5-methylhex-4-enoyl-CoA hydro-lyase (EC 4.2.1.17), encoded by NZ_KI912532_1_2270378_2272243. KEGG R08093; MetaNetX MNXR111672.
- (S)-3-Hydroxyoctadecanoyl-CoA-c0 <=> H2O-c0 + (2E)-Octadecenoyl-CoA-c0 in the cytosol. 3-hydroxyacyl-CoA dehydratase (3-hydroxyoctadecanoyl-CoA) (EC 4.2.1.17), encoded by NZ_KI912532_1_2270378_2272243.